879307.3 (emmamglass/bacterialvaginosis_interactions): Glycerolipid metabolism
Organism: Gardnerella vaginalis 315-A
6 reactions and 7 genes.
The model file names no subsystems; reactions are grouped by the subsystem or pathway that their identifiers have in BiGG, VMH, KEGG or MetaCyc, so a group may be only a fragment of its pathway.
Identifiers like ctet:BN906_02139 are KEGG genes, often of other species, which seem to stand in for this genome's matching genes.

1. Phosphatidylglycerol:Membrane-Derived-Oligosaccharide-D-Glucose Glycerophosphotransferase (rxn06850_c), EC 2.7.8.20
   Phosphatidylglycerol + Diglucosyl-diacylglycerol <=> Glycerophosphoglycoglycerolipid + 1,2-Diacyl-sn-glycerol  (cytosol)
   Genes: ctet:BN906_02139

2. ATP:1,2-diacylglycerol 3-phosphotransferase (rxn06139_c), EC 2.7.1.107
   ATP + 1,2-Diacyl-sn-glycerol <=> 1,2-diacyl-sn-glycerol 3-phosphate + ADP + H+  (cytosol)
   Genes: apr:Apre_0330 or bdn:BBDE_0462

3. Diacylglycerol Acylhydrolase (rxn15536_c), EC 3.1.1.3, 3.1.1.79
   H2O + 1,2-Diacyl-sn-glycerol <=> Glyceride + Carboxylic acid + H+  (cytosol)
   Genes: pbw:D172_005850

4. UDPglucose:1,2-diacylglycerol 3-D-glucosyltransferase (rxn06219_c), EC 2.4.1.157, 2.4.1.336
   UDP-glucose + 1,2-Diacyl-sn-glycerol <=> Glcbeta1->3acyl2Gro + UDP  (cytosol)
   Genes: gvg:HMPREF0421_20434

5. Sn-Glycerol-3-Phosphate Phosphohydrolase (rxn00610_c), EC 3.1.3.21
   Glycerol-3-phosphate + H2O => Glycerol + Phosphate  (cytosol)
   Genes: goq:ACH46_11765 or gvh:HMPREF9231_0959

6. Triacylglycerol acylhydrolase (rxn15315_c), EC 3.1.1.3
   Triglyceride + H2O <=> 1,2-Diacyl-sn-glycerol + Fatty acid + H+  (cytosol)
   Genes: pbw:D172_005850

Genes: ctet:BN906_02139, goq:ACH46_11765, gvh:HMPREF9231_0959, apr:Apre_0330, bdn:BBDE_0462, pbw:D172_005850, gvg:HMPREF0421_20434